Glyoxylate Metabolism in Escherichia coli (genome 562.47724)
Subsystem of BiGGr 562_47724, a genome-scale metabolic model of Escherichia coli (genome 562.47724). It holds 5 reactions and 4 genes.
The model file names no subsystems; reactions are grouped by the subsystem or pathway that their identifiers have in BiGG, VMH, KEGG or MetaCyc, so a group may be only a fragment of its pathway.

reaction | equation | compartment | EC | gene rule | PMID
GLYCK: glycerate kinase | ATP(4-) + D-glycerate => 3-phosphonato-D-glycerate(3-) + ADP(3-) + hydron | cytosol | 2.7.1.31 | AGOBELDC_04280 | -
GLXCL: glyoxalate carboligase | 2 glyoxylate + hydron => 2-hydroxy-3-oxopropanoate + CO2 | cytosol | 4.1.1.47 | AGOBELDC_04274 | -
GLYCLTDx: Glycolate dehydrogenase (NAD) | glyoxylate + hydron + NADH(2-) => glycolate + NAD(1-) | cytosol | 1.1.1.26, 1.1.1.29, 1.1.1.79 | AGOBELDC_02784 or AGOBELDC_00170 | -
GLYCLTDy: Glycolate dehydrogenase (NADP) | glyoxylate + hydron + NADPH(4-) => glycolate + NADP(3-) | cytosol | 1.1.1.79 | AGOBELDC_00170 or AGOBELDC_02784 | -
DHGLYH: Dehydroglycine Hydratase | dehydroglycinate + H2O + hydron => glyoxylate + ammonium | cytosol | - | none (spontaneous) | -

Genes: AGOBELDC_04274, AGOBELDC_02784, AGOBELDC_00170, AGOBELDC_04280